A KEGG organism pathway
Organism: Chryseobacterium sp. IHB B 17019 (Prokaryotes > Bacteria > Bacteroidota > Chryseobacterium)
The steps and any description are KEGG's general ones. This genome's genes are matched to them by orthology.

[Reactions]
* 3-Hydroxy-3-(4-methylpent-3-en-1-yl)glutaryl-CoA => 7-Methyl-3-oxo-6-octenoyl-CoA. 3-Hydroxy-3-(4-methylpent-3-en-1-yl)glutaryl-CoA <=> 7-Methyl-3-oxo-6-octenoyl-CoA + Acetate (R08090, EC 4.1.3.4). Catalysed by hydroxymethylglutaryl-CoA lyase: ATE47_16610.
* 7-Methyl-3-oxo-6-octenoyl-CoA => 5-Methylhex-4-enoyl-CoA. 7-Methyl-3-oxo-6-octenoyl-CoA + CoA <=> 5-Methylhex-4-enoyl-CoA + Acetyl-CoA (R08091, EC 2.3.1.16). Catalysed by acetyl-CoA acyltransferase: ATE47_06785.
* 5-Methyl-3-oxo-4-hexenoyl-CoA => 3-Methylcrotonyl-CoA. 5-Methyl-3-oxo-4-hexenoyl-CoA + CoA <=> 3-Methylcrotonyl-CoA + Acetyl-CoA (R08095, EC 2.3.1.16). Catalysed by acetyl-CoA acyltransferase: ATE47_06785.

The pathway described above: Pinene, camphor and geraniol degradation - Chryseobacterium sp. IHB B 17019
KEGG pathway cih00907
Class: Metabolism > Metabolism of terpenoids and polyketides
